598550.0 (lanl/friendlyNets): Glyoxylate and dicarboxylate metabolism
Organism: Pseudomonas sp. ICMP 17674
13 reactions and 17 genes.
The model file names no subsystems; reactions are grouped by the subsystem or pathway that their identifiers have in BiGG, VMH, KEGG or MetaCyc, so a group may be only a fragment of its pathway.

- NAD + Glycerate <-> Tartronate semialdehyde + NADH + H+ in the cytosol. (R)-Glycerate:NAD+ oxidoreductase (EC 1.1.1.60), encoded by WP_057958974.1.
- Hydroxypyruvate <-> Tartronate semialdehyde in the cytosol. hydroxypyruvate aldose-ketose-isomerase (EC 5.3.1.22), encoded by WP_170045843.1.
- NADP + Glycerate <-> NADPH + H+ + Tartronate semialdehyde in the cytosol. (R)-Glycerate:NADP+ oxidoreductase (EC 1.1.1.60), encoded by WP_057958974.1.
- Isocitrate <-> Succinate + Glyoxalate in the cytosol. isocitrate glyoxylate-lyase (succinate-forming) (EC 4.1.3.1), encoded by WP_003219577.1.
- Glycolate + NADP <-> NADPH + Glyoxalate + H+ in the cytosol. Glycolate:NADP+ oxidoreductase (EC 1.1.1.26, 1.1.1.79), encoded by WP_252117419.1 or WP_252117419.1.
- NAD + Glycolate <-> NADH + Glyoxalate + H+ in the cytosol. Glycolate:NAD+ oxidoreductase (EC 1.1.1.26, 1.1.1.29, 1.1.99.14), encoded by WP_252117419.1.
- 2 Glyoxalate + H+ -> CO2 + Tartronate semialdehyde in the cytosol. glyoxylate carboxy-lyase (dimerizing; tartronate-semialdehyde-forming) (EC 4.1.1.47), encoded by WP_057438849.1.
- 4-Hydroxy-2-oxoglutarate <-> Pyruvate + Glyoxalate in the cytosol. 4-hydroxy-2-oxoglutarate glyoxylate-lyase (pyruvate-forming) (EC 4.1.3.16, 4.1.3.42), encoded by WP_057439953.1 and WP_057439953.1.
- 2 H2O + O2 -> 2 H2O2 in the cytosol. hydrogen-peroxide:hydrogen-peroxide oxidoreductase (EC 1.11.1.21, 1.11.1.6), encoded by WP_267910538.1 or WP_198799655.1 or WP_057438748.1.
- H2O + 10-Formyltetrahydrofolate -> Formate + H+ + Tetrahydrofolate in the cytosol. 10-Formyltetrahydrofolate amidohydrolase (EC 3.5.1.10), encoded by WP_057960830.1 or WP_029295472.1.
- NAD + Formate -> NADH + CO2 in the cytosol. Formate:NAD+ oxidoreductase (EC 1.17.1.9, 1.2.1.2), encoded by WP_186625090.1.
- 2 Oxidizedferredoxin + 2 L-Glutamate <-> 2 Reducedferredoxin + 2-Oxoglutarate + L-Glutamine + 2 H+ in the cytosol. L-Glutamate:ferredoxin oxidoreductase (transaminating) (EC 1.4.7.1), encoded by WP_057438323.1.
- 2-Phosphoglycolate + H2O -> Phosphate + Glycolate in the cytosol. 2-Phosphoglycolate phosphohydrolase (EC 3.1.3.18), encoded by WP_169961297.1 or WP_169961297.1 or WP_057439607.1 or WP_271043515.1 or WP_271043754.1.

Genes: WP_057958974.1, WP_003219577.1, WP_252117419.1, WP_170045843.1, WP_267910538.1, WP_198799655.1, WP_057438748.1, WP_057438849.1, WP_057439953.1, WP_057960830.1, WP_029295472.1, WP_057438323.1, WP_186625090.1, WP_169961297.1, WP_057439607.1, WP_271043515.1, WP_271043754.1